Thiamine metabolism in an organism or community that the file does not name
Subsystem of Psychrobacter_sp_S38_bc33_testmultiplegenomes (TheMEMOLab/SalmonMicrobialGenomeAtlas_SMGA), a genome-scale metabolic model of an organism or community that the file does not name. It holds 8 reactions and 5 genes.
The model file names no subsystems; reactions are grouped by the subsystem or pathway that their identifiers have in BiGG, VMH, KEGG or MetaCyc, so a group may be only a fragment of its pathway.

1. ATP thiamine phosphotransferase (R_rxn01538), EC 2.7.1.89
   ATP + Thiamin -> H+ + ADP + Thiamin monophosphate  (cytosol)
   Genes: unknown gene

2. ATP thiamin phosphate phosphotransferase (R_rxn00438), EC 2.7.4.16
   ATP + H+ + Thiamin monophosphate -> ADP + Thiamine diphosphate  (cytosol)
   Genes: Psychrobacter_sp._S38_bc33__testmultiplegenomes.RAST.CDS.1010

3. ATP 4 amino 5 hydroxymethyl 2 methylpyrimidine 5 phosphotransferase (R_rxn02484), EC 2.7.1.49
   ATP + 4-Amino-5-hydroxymethyl-2-methylpyrimidine -> H+ + ADP + 4-Amino-2-methyl-5-phosphomethylpyrimidine  (cytosol)
   Genes: Psychrobacter_sp._S38_bc33__testmultiplegenomes.RAST.CDS.1299

4. ATP 4 amino 2 methyl 5 phosphomethylpyrimidine phosphotransferase (R_rxn03108), EC 2.7.4.7
   ATP + H+ + 4-Amino-2-methyl-5-phosphomethylpyrimidine -> ADP + 2-Methyl-4-amino-5-hydroxymethylpyrimidine diphosphate  (cytosol)
   Genes: Psychrobacter_sp._S38_bc33__testmultiplegenomes.RAST.CDS.1299

5. 2 methyl 4 amino 5 hydroxymethylpyrimidine diphosphate 4 methyl 5 2 phosphoethyl thiazole 2 methyl 4 aminopyridine 5 methenyltransferase (R_rxn02305), EC 2.5.1.3
   4-Methyl-5-(2-phosphoethyl)-thiazole + 2-Methyl-4-amino-5-hydroxymethylpyrimidine diphosphate -> Diphosphate + Thiamin monophosphate  (cytosol)
   Genes: Psychrobacter_sp._S38_bc33__testmultiplegenomes.RAST.CDS.239

6. thiamine phosphate diphosphorylase (R_rxn23042), EC 2.5.1.3
   2 H+ + 2-Methyl-4-amino-5-hydroxymethylpyrimidine diphosphate + 2-(2-Carboxy-4-methylthiazol-5-yl)ethyl phosphate -> Diphosphate + CO2 + Thiamin monophosphate  (cytosol)
   Genes: Psychrobacter_sp._S38_bc33__testmultiplegenomes.RAST.CDS.239

7. thiC gene name (R_rxn20643), EC 4.1.99.17
   S-Adenosyl-L-methionine + 5-amino-1-(5-phospho-D-ribosyl)imidazole <-> H+ + L-Methionine + Formate + 4-Amino-2-methyl-5-phosphomethylpyrimidine + 5'-Deoxyadenosine + Carbon monoxide  (cytosol)
   Genes: Psychrobacter_sp._S38_bc33__testmultiplegenomes.RAST.CDS.1197

8. 1 Deoxy D xylulose 5 phosphate pyruvate lyase carboxylating (R_rxn03909), EC 2.2.1.7
   H+ + Pyruvate + Glyceraldehyde 3-phosphate -> CO2 + 1-deoxy-D-xylulose 5-phosphate  (cytosol)
   Genes: Psychrobacter_sp._S38_bc33__testmultiplegenomes.RAST.CDS.1382